Nostoc-punctiforme (paromita98/RECONSTRUCTION-OF-GENOME-SCALE-METABOLIC-MODEL): L-cysteine biosynthesis VII (from S-sulfo-L-cysteine)
Organism: Nostoc punctiforme
4 reactions and 3 genes.

1. acetyl-CoA:L-serine O-acetyltransferase, EC 2.3.1.30
   Acetyl-CoA + L-Serine → CoA + O-Acetyl-L-serine  (cytosol)
   Genes: NC_010628_1_528179_528820 or NC_010628_1_6682072_6681425 or NC_010628_1_7110313_7109669

2. Glutathione:protein-disulfide oxidoreductase, EC 1.8.4.2
   2 GSH + Insulin ⇌ Oxidized glutathione + Insulin dithiol  (cytosol)

3. Glutathione:protein-disulfide oxidoreductase, EC 1.8.4.2
   Oxidized glutathione + Protein dithiol ⇌ 2 GSH + Protein disulfide  (cytosol)

4. glutaredoxin reductase, EC 1.8.4.2
   2 GSH + glutaredoxin (oxidized) ⇌ Oxidized glutathione + glutaredoxin (reduced)  (cytosol)